Histidine metabolism in an organism or community that the file does not name
Subsystem of Shewanella_sp_NWS_MAG_00001_testmultiplegenomes (TheMEMOLab/SalmonMicrobialGenomeAtlas_SMGA), a genome-scale metabolic model of an organism or community that the file does not name. It holds 10 reactions and 11 genes.
The model file names no subsystems; reactions are grouped by the subsystem or pathway that their identifiers have in BiGG, VMH, KEGG or MetaCyc, so a group may be only a fragment of its pathway.

reaction | equation | compartment | EC | gene rule | PMID
R_rxn00866: L histidine carboxy lyase histamine forming | H+ + L-Histidine -> CO2 + Histamine extracellular | cytosol | 4.1.1.22, 4.1.1.28 | Shewanella_sp._NWS_MAG_00001__testmultiplegenomes.RAST.CDS.743 or Shewanella_sp._NWS_MAG_00001__testmultiplegenomes.RAST.CDS.2156 | -
R_rxn00867: L histidine ammonia lyase urocanate forming | L-Histidine -> Ammonium + Urocanate | cytosol | 4.3.1.3 | Shewanella_sp._NWS_MAG_00001__testmultiplegenomes.RAST.CDS.1413 | -
R_rxn02085: 4 5 Dihydro 4 oxo 5 imidazolepropanoate hydro lyase | H+ + 4-Imidazolone-5-propanoate <-> H2O + Urocanate | cytosol | 4.2.1.49 | Shewanella_sp._NWS_MAG_00001__testmultiplegenomes.RAST.CDS.1414 | -
R_rxn01642: 4 imidazolone 5 propanoate amidohydrolase | H2O + H+ + 4-Imidazolone-5-propanoate -> N-Formimidoyl-L-glutamate | cytosol | 3.5.2.7 | Shewanella_sp._NWS_MAG_00001__testmultiplegenomes.RAST.CDS.1415 | -
R_rxn02834: Phosphoribosyl ATP pyrophosphohydrolase | H2O + 1-(5-Phosphoribosyl)-ATP -> 2 H+ + Diphosphate + 1-(5-Phosphoribosyl)-AMP | cytosol | 3.6.1.31 | Shewanella_sp._NWS_MAG_00001__testmultiplegenomes.RAST.CDS.2829 | -
R_rxn02835: 1 5 phospho D ribosyl AMP 1 6 hydrolase | H2O + 1-(5-Phosphoribosyl)-AMP <-> 1-(5-Phosphoribosyl)-5-[(5-phosphoribosylamino)methylideneamino]imidazole-4-carboxamide | cytosol | 3.5.4.19 | Shewanella_sp._NWS_MAG_00001__testmultiplegenomes.RAST.CDS.2829 | -
R_rxn03175: N 5 Phospho D ribosylformimino 5 amino 1 5 phospho D ribosyl 4 imidazolecarboxamide ketol isomerase | H+ + 1-(5-Phosphoribosyl)-5-[(5-phosphoribosylamino)methylideneamino]imidazole-4-carboxamide <-> 5-[(5-phospho-1-deoxyribulos-1-ylamino)methylideneamino]-1-(5-phosphoribosyl)imidazole-4-carboxamide | cytosol | 5.3.1.16 | Shewanella_sp._NWS_MAG_00001__testmultiplegenomes.RAST.CDS.464 | -
R_rxn03135: R04558 | L-Glutamine + 5-[(5-phospho-1-deoxyribulos-1-ylamino)methylideneamino]-1-(5-phosphoribosyl)imidazole-4-carboxamide -> 2 H+ + L-Glutamate + 5-Amino-1-(5-Phospho-D-ribosyl)imidazole-4-carboxamide + D-erythro-1-(Imidazol-4-yl)glycerol 3-phosphate | cytosol | 2.4.2.-, 4.1.3.-, 4.3.2.10 | Shewanella_sp._NWS_MAG_00001__testmultiplegenomes.RAST.CDS.2828 | -
R_rxn01639: N Formimino L glutamate formiminohydrolase | L-Glutamate + Formamide -> H2O + N-Formimidoyl-L-glutamate | cytosol | 3.5.3.8 | Shewanella_sp._NWS_MAG_00001__testmultiplegenomes.RAST.CDS.3199 | -
R_rxn02853: Imidazole acetaldehyde NAD plus oxidoreductase | H2O + NAD+ + Imidazole-4-acetaldehyde -> 2 H+ + NADH + Imidazole-4-acetate | cytosol | 1.2.1.3 | Shewanella_sp._NWS_MAG_00001__testmultiplegenomes.RAST.CDS.3109 or Shewanella_sp._NWS_MAG_00001__testmultiplegenomes.RAST.CDS.1982 | -

Genes: Shewanella_sp._NWS_MAG_00001__testmultiplegenomes.RAST.CDS.743, Shewanella_sp._NWS_MAG_00001__testmultiplegenomes.RAST.CDS.2156, Shewanella_sp._NWS_MAG_00001__testmultiplegenomes.RAST.CDS.1413, Shewanella_sp._NWS_MAG_00001__testmultiplegenomes.RAST.CDS.3199, Shewanella_sp._NWS_MAG_00001__testmultiplegenomes.RAST.CDS.1415, Shewanella_sp._NWS_MAG_00001__testmultiplegenomes.RAST.CDS.1414, Shewanella_sp._NWS_MAG_00001__testmultiplegenomes.RAST.CDS.2829, Shewanella_sp._NWS_MAG_00001__testmultiplegenomes.RAST.CDS.3109, Shewanella_sp._NWS_MAG_00001__testmultiplegenomes.RAST.CDS.1982, Shewanella_sp._NWS_MAG_00001__testmultiplegenomes.RAST.CDS.2828, Shewanella_sp._NWS_MAG_00001__testmultiplegenomes.RAST.CDS.464